Model Exported from COBRA Toolbox (hongzhonglu/yeast_GEM_multi_omics_analysis): Pyruvate metabolism
Organism: Saccharomyces cerevisiae S288C
17 reactions and 22 genes.

1. acetyl-CoA synthetase (r_0112)
   acetate + ATP + CoA -> acetyl-CoA + AMP + diphosphate  (cytoplasm)
   Genes: ACS1 or ACS2

2. malate synthase (r_0716)
   acetyl-CoA + glyoxylate + H2O -> (S)-malate + CoA + H+  (cytoplasm)
   Genes: DAL7 or MLS1

3. acetyl-CoA synthetase nuclear (r_0114)
   acetate + ATP + CoA -> acetyl-CoA + AMP + diphosphate  (cytoplasm)
   Genes: ACS2

4. homocitrate synthase (r_0543)
   2-oxoglutarate + acetyl-CoA + H2O -> CoA + H+ + homocitrate  (cytoplasm)
   Genes: LYS21 or LYS20
   Note: MetaNetX ID curated (PR #220)

5. aldehyde dehydrogenase (acetylaldehyde, NADP) (r_0175)
   acetaldehyde + H2O + NADP(+) -> acetate + 2 H+ + NADPH  (cytoplasm)
   Genes: ALD5 or ALD4

6. acetyl-CoA synthetase (r_0113)
   acetate + ATP + CoA -> acetyl-CoA + AMP + diphosphate  (cytoplasm)
   Genes: ACS1

7. acetyl-CoA hydrolase (r_0111)
   acetyl-CoA + H2O -> acetate + CoA + H+  (cytoplasm)
   Genes: ACH1

8. succinyl-CoA:acetate CoA transferase (r_4039)
   acetate + succinyl-CoA <-> acetyl-CoA + succinate  (cytoplasm)
   Genes: ACH1

9. homocitrate synthase (r_1838)
   2-oxoglutarate + acetyl-CoA + H2O -> CoA + H+ + homocitrate  (cytoplasm)
   Genes: LYS21 or LYS20
   Note: MetaNetX ID curated (PR #220)

10. malic enzyme (NADP) (r_0719)
   (S)-malate + NADP(+) -> CO2 + NADPH + pyruvate  (cytoplasm)
   Genes: MAE1

11. (R)-2-hydroxyglutarate:pyruvate oxidoreductase (r_4755)
   pyruvate + 2-hydroxyglutarate -> (R)-lactate + 2-oxoglutarate  (cytoplasm)
   Genes: DLD2 or DLD3

12. pyruvate carboxylase (r_0958)
   ATP + bicarbonate + pyruvate -> ADP + H+ + oxaloacetate + phosphate  (cytoplasm)
   Genes: PYC2 or PYC1

13. hydroxyacylglutathione hydrolase (r_0553)
   (R)-S-lactoylglutathione + H2O -> (R)-lactate + glutathione + H+  (cytoplasm)
   Genes: GLO2

14. (R)-lactate hydro-lyase (r_4236)
   (R)-lactate + H+ <-> H2O + methylglyoxal  (cytoplasm)
   Genes: HSP31 or SNO4 or HSP33 or HSP32
   Note: added after new annotation (PR #142)

15. L-lactaldehyde:NADP+ 1-oxidoreductase (r_0688)
   H+ + methylglyoxal + NADPH -> (S)-lactaldehyde + NADP(+)  (cytoplasm)
   Genes: GRE3 or GRE2

16. lactaldehyde dehydrogenase (r_0696)
   (S)-lactaldehyde + H2O + NAD -> (S)-lactate + 2 H+ + NADH  (cytoplasm)
   Genes: GRE2

17. lactoylglutathione lyase (r_0697)
   glutathione + methylglyoxal -> (R)-S-lactoylglutathione  (cytoplasm)
   Genes: GLO1

Genes: ACH1, ACS1, ACS2, ALD5, ALD4, LYS21, LYS20, GLO2, GRE3, GRE2, GLO1, DAL7, MLS1, MAE1, PYC2, PYC1, HSP31, SNO4, HSP33, HSP32, DLD2, DLD3